Path2Models BMID000000141454: Caprolactam degradation
Organism: Kitasatospora setae (strain ATCC 33774 / DSM 43861 / JCM 3304 / KCC A-0304 / NBRC 14216 / KM-6054)
2 reactions and 9 genes.
The model assigns no subsystems; reactions are grouped by the KEGG pathway of their KEGG reaction, so a group may be only a fragment of its pathway. Arrows are two-way because the pipeline did not curate directions.

1. (3S)-3-hydroxyacyl-CoA hydro-lyase, EC 4.2.1.17
   H2O + 2,3-didehydroadipoyl-CoA ⇌ 3-hydroxyadipyl-CoA  (intracellular)
   Genes: KSE_16740 or KSE_61760 or KSE_61770 or KSE_18890
   KEGG R06942

2. (S)-3-hydroxyacyl-CoA:NAD+ oxidoreductase, EC 1.1.1.157, 1.1.1.35
   H(+) + NADH(2-) + 3-oxoadipyl-CoA(5-) ⇌ 3-hydroxyadipyl-CoA + NAD(+)  (intracellular)
   Genes: KSE_15130 or KSE_56530 or KSE_73490 or KSE_18890 or MetaCyc_GJFD_5665_MONOMER or MetaCyc_GJFD_6550_MONOMER
   KEGG R06941